# Mycolic acid biosynthesis - Citrobacter freundii complex sp. CFNIH3
KEGG pathway cfq00074
Organism: Citrobacter freundii complex sp. CFNIH3 (Prokaryotes > Bacteria > Enterobacteria > Citrobacter)
The steps and any description are KEGG's general ones. This genome's genes are matched to them by orthology.
Class: Metabolism > Lipid metabolism

Mycolic acids are alpha-alkyl, beta-hydroxy long-chain fatty acids, which are essential components of the cell walls of mycobacteria and related bacteria such as Nocardia and Rhodococcus. The structures of mycolic acids are composed of a meromycolic chain and an alpha-branch. Functional groups and carbon chain lengths vary depending on the genus, species and strain levels of bacteria. Corynebacteria also synthesize mycolic acids, called corynomycolic acids, which are shorter and less modified than mycobacterial mycolic acids. In mycobacteria, the biosynthetic pathway starts with de novo synthesis and elongation of fatty acids by FAS I and FAS II, respectively. FAS II products undergo further elongation, desaturation and modification to produce meromycolic acids, while carboxylation of very-long-chain acyl-CoA further elongated by FAS I yields carboxyacyl-CoA (alpha-branch). Mycolic beta-ketoester formed by condensation of the activated meromycolic chain and the carboxylated acyl chain, upon reduction, leads to the mature mycolate, TMM (trehalose monomycolate). Mycolyltransferase (Ag85) then catalyzes the transfer of a mycolate from TMM to the cell wall arabinogalactan and to other TMMs to form mAGP and TDM (trehalose dimycolate), respectively.

Reactions:
* Malonyl-CoA + Acyl-carrier protein => Malonyl-[acyl-carrier protein]. Malonyl-CoA + Acyl-carrier protein <=> CoA + Malonyl-[acyl-carrier protein] (R01626, EC 2.3.1.39). Catalysed by [acyl-carrier-protein] S-malonyltransferase: fabD (C2U38_09480).
* Apo-[acyl-carrier protein] => Acyl-carrier protein. CoA + Apo-[acyl-carrier protein] <=> Adenosine 3',5'-bisphosphate + Acyl-carrier protein (R01625, EC 2.7.8.7). Catalysed by holo-[acyl-carrier protein] synthase: acpS (C2U38_18595); enterobactin synthetase component D / holo-[acyl-carrier protein] synthase: C2U38_06860.

Other genes on the map:
* C2U38_00585: acyl carrier protein [K02078]
* C2U38_00590: acyl carrier protein [K02078]
* C2U38_09490: acyl carrier protein [K02078]
